N-Glycan biosynthesis in Pelodictyon luteolum (strain DSM 273)
Subsystem of Path2Models BMID000000141543, a genome-scale metabolic model of Pelodictyon luteolum (strain DSM 273). It holds 1 reaction and 1 gene.
The model assigns no subsystems; reactions are grouped by the KEGG pathway of their KEGG reaction, so a group may be only a fragment of its pathway. Arrows are two-way because the pipeline did not curate directions.

1. GDPmannose:dolichyl-phosphate O-beta-D-mannosyltransferase (MNXR59218_i), EC 2.4.1.83
   H(+) + GDP-alpha-D-mannose + Dolichyl phosphate <=> Dolichyl phosphate D-mannose + GDP(2-)  (intracellular)
   Genes: Plut_1974
   KEGG R01009